acetate conversion to acetyl-CoA in an organism or community that the file does not name
Subsystem of MGYG000317366.gff (ParkinsonLab/ChickenGIT_modeling), a genome-scale metabolic model of an organism or community that the file does not name. It holds 3 reactions.

1. Acetate:CoA ligase (AMP-forming) (rxn00175_c0), EC 6.2.1.1
   ATP + CoA + Acetate -> PPi + H+ + AMP + Acetyl-CoA  (cytosol)

2. ATP:acetate adenylyltransferase (rxn00226_c0), EC 6.2.1.1
   ATP + Acetate -> PPi + Acetyl adenylate  (cytosol)

3. acetyl adenylate:CoA acetyltransferase (rxn00176_c0), EC 6.2.1.1
   CoA + Acetyl adenylate -> H+ + AMP + Acetyl-CoA  (cytosol)